A KEGG organism pathway
Organism: Curtobacterium sp. SGAir0471 (Prokaryotes > Bacteria > Actinomycetota > Curtobacterium)
The steps and any description are KEGG's general ones. This genome's genes are matched to them by orthology.

[Reaction sequence 1]
Step 1: beta-D-Glucose 6-phosphate => D-Glucono-1,5-lactone 6-phosphate. beta-D-Glucose 6-phosphate + NADP+ <=> D-Glucono-1,5-lactone 6-phosphate + NADPH + H+ (R02736, EC 1.1.1.363, 1.1.1.49). Catalysed by glucose-6-phosphate 1-dehydrogenase: C1N91_06370, C1N91_08620, C1N91_12515. Alternatively: beta-D-Glucose 6-phosphate + NAD+ <=> D-Glucono-1,5-lactone 6-phosphate + NADH + H+ (R10907, EC 1.1.1.363). Catalysed by glucose-6-phosphate 1-dehydrogenase: C1N91_06370, C1N91_08620, C1N91_12515.
Step 2: D-Glucono-1,5-lactone 6-phosphate => 6-Phospho-D-gluconate. D-Glucono-1,5-lactone 6-phosphate + H2O <=> 6-Phospho-D-gluconate (R02035, EC 3.1.1.31). Catalysed by 6-phosphogluconolactonase: pgl (C1N91_08630); 6-phosphogluconolactonase: C1N91_02575.
Step 3: 6-Phospho-D-gluconate => D-Ribulose 5-phosphate. 6-Phospho-D-gluconate + NADP+ <=> D-Ribulose 5-phosphate + CO2 + NADPH + H+ (R01528, EC 1.1.1.44). Catalysed by 6-phosphogluconate dehydrogenase: gnd (C1N91_00015), C1N91_03495, C1N91_07910. Alternatively: 6-Phospho-D-gluconate + NAD+ <=> D-Ribulose 5-phosphate + CO2 + NADH + H+ (R10221, EC 1.1.1.343). Catalysed by 6-phosphogluconate dehydrogenase: gnd, C1N91_03495, C1N91_07910.
Step 4: D-Ribulose 5-phosphate <=> D-Xylulose 5-phosphate (R01529, EC 5.1.3.1). Catalysed by ribulose-phosphate 3-epimerase: rpe (C1N91_08830).
Step 5: From the product of step 3: D-Ribulose 5-phosphate <=> D-Ribose 5-phosphate. D-Ribose 5-phosphate <=> D-Ribulose 5-phosphate (R01056, EC 5.3.1.6). Catalysed by ribose 5-phosphate isomerase B: C1N91_04685, C1N91_12005.
Step 6: D-Ribose 5-phosphate + D-Xylulose 5-phosphate <=> Sedoheptulose 7-phosphate + D-Glyceraldehyde 3-phosphate. Sedoheptulose 7-phosphate + D-Glyceraldehyde 3-phosphate <=> D-Ribose 5-phosphate + D-Xylulose 5-phosphate (R01641, EC 2.2.1.1). Catalysed by transketolase: C1N91_08610.
Step 7: Sedoheptulose 7-phosphate + D-Glyceraldehyde 3-phosphate <=> D-Erythrose 4-phosphate + D-Fructose 6-phosphate (R08575, EC 2.2.1.2). Catalysed by transaldolase: C1N91_03840, tal (C1N91_08615).
Step 8: D-Erythrose 4-phosphate + D-Xylulose 5-phosphate <=> D-Fructose 6-phosphate + D-Glyceraldehyde 3-phosphate. D-Fructose 6-phosphate + D-Glyceraldehyde 3-phosphate <=> D-Erythrose 4-phosphate + D-Xylulose 5-phosphate (R01067, EC 2.2.1.1). Catalysed by transketolase: C1N91_08610.
Step 9: D-Fructose 6-phosphate <=> alpha-D-Glucose 6-phosphate. alpha-D-Glucose 6-phosphate <=> D-Fructose 6-phosphate (R13199, EC 5.3.1.9). Catalysed by glucose-6-phosphate isomerase: C1N91_13365.
Step 10: alpha-D-Glucose 6-phosphate <=> beta-D-Glucose 6-phosphate (R02739, EC 5.3.1.9). Catalysed by glucose-6-phosphate isomerase: C1N91_13365.

[Reaction sequence 2]
Step 1: alpha-D-Glucose => alpha-D-Glucose 6-phosphate. ATP + alpha-D-Glucose <=> ADP + alpha-D-Glucose 6-phosphate (R01786, EC 2.7.1.2). Catalysed by glucokinase: C1N91_08220; glucokinase: C1N91_00890, C1N91_02760, C1N91_06175. Alternatively: Polyphosphate + alpha-D-Glucose <=> Polyphosphate + alpha-D-Glucose 6-phosphate (R02189, EC 2.7.1.63). Catalysed by polyphosphate glucokinase: C1N91_06990.
Step 2: alpha-D-Glucose 6-phosphate <=> D-Fructose 6-phosphate. Reaction R13199 (C1N91_13365), as in step 9 of reaction sequence 1.
Step 3: D-Fructose 6-phosphate => D-Fructose 1,6-bisphosphate. ATP + D-Fructose 6-phosphate <=> ADP + D-Fructose 1,6-bisphosphate (R00756, EC 2.7.1.11). Catalysed by ATP-dependent phosphofructokinase / diphosphate-dependent phosphofructokinase: C1N91_00480.
Step 4: D-Fructose 1,6-bisphosphate <=> Glycerone phosphate + D-Glyceraldehyde 3-phosphate (R01068, EC 4.1.2.13). Catalysed by fructose-bisphosphate aldolase, class II: C1N91_03785.
Step 5: Glycerone phosphate <=> D-Glyceraldehyde 3-phosphate. D-Glyceraldehyde 3-phosphate <=> Glycerone phosphate (R01015, EC 5.3.1.1). Catalysed by triosephosphate isomerase (TIM): C1N91_08650.
Step 6: D-Glyceraldehyde 3-phosphate <=> 3-Phospho-D-glyceroyl phosphate. D-Glyceraldehyde 3-phosphate + Orthophosphate + NAD+ <=> 3-Phospho-D-glyceroyl phosphate + NADH + H+ (R01061, EC 1.2.1.12). Catalysed by glyceraldehyde 3-phosphate dehydrogenase (phosphorylating): C1N91_03120, gap (C1N91_08660).
Step 7: 3-Phospho-D-glyceroyl phosphate <=> 3-Phospho-D-glycerate. ATP + 3-Phospho-D-glycerate <=> ADP + 3-Phospho-D-glyceroyl phosphate (R01512, EC 2.7.2.3). Catalysed by phosphoglycerate kinase: pgk (C1N91_08655).
Step 8: 3-Phospho-D-glycerate <=> 2-Phospho-D-glycerate. 2-Phospho-D-glycerate <=> 3-Phospho-D-glycerate (R01518, EC 5.4.2.11). Catalysed by 2,3-bisphosphoglycerate-dependent phosphoglycerate mutase: C1N91_14525.
Step 9: 2-Phospho-D-glycerate <=> Phosphoenolpyruvate. 2-Phospho-D-glycerate <=> Phosphoenolpyruvate + H2O (R00658, EC 4.2.1.11). Catalysed by enolase 1/2/3: C1N91_03635.
Step 10: Phosphoenolpyruvate => Pyruvate. ATP + Pyruvate <=> ADP + Phosphoenolpyruvate (R00200, EC 2.7.1.40). Catalysed by pyruvate kinase: pyk (C1N91_08760).

[Reaction sequence 3]
Step 1: Acetyl-CoA + Oxaloacetate <=> Citrate. Citrate + CoA <=> Acetyl-CoA + H2O + Oxaloacetate (R00351, EC 2.3.3.1). Catalysed by citrate synthase: C1N91_04075.
Step 2: Citrate => Isocitrate. Citrate <=> cis-Aconitate + H2O (R01325, EC 4.2.1.3). Catalysed by aconitate hydratase A / 2-methylisocitrate dehydratase: acnA (C1N91_07140). Then: Isocitrate <=> cis-Aconitate + H2O (R01900, EC 4.2.1.3). Catalysed by aconitate hydratase A / 2-methylisocitrate dehydratase: acnA. Alternatively: Citrate <=> Isocitrate (R01324, EC 4.2.1.3). Catalysed by aconitate hydratase A / 2-methylisocitrate dehydratase: acnA.
Step 3: Isocitrate => 2-Oxoglutarate. Isocitrate + NADP+ <=> Oxalosuccinate + NADPH + H+ (R01899, EC 1.1.1.42). Catalysed by isocitrate dehydrogenase: C1N91_16015. Then: Oxalosuccinate <=> 2-Oxoglutarate + CO2 (R00268, EC 1.1.1.42). Catalysed by isocitrate dehydrogenase: C1N91_16015. Alternatively: Isocitrate + NADP+ <=> 2-Oxoglutarate + CO2 + NADPH + H+ (R00267, EC 1.1.1.42). Catalysed by isocitrate dehydrogenase: C1N91_16015.
Step 4: 2-Oxoglutarate + Enzyme N6-(lipoyl)lysine => [Dihydrolipoyllysine-residue succinyltransferase] S-succinyldihydrolipoyllysine. 2-Oxoglutarate + Thiamin diphosphate <=> 3-Carboxy-1-hydroxypropyl-ThPP + CO2 (R00621, EC 1.2.4.2). Catalysed by multifunctional 2-oxoglutarate metabolism enzyme: kgd (C1N91_09610). Then: 3-Carboxy-1-hydroxypropyl-ThPP + Enzyme N6-(lipoyl)lysine <=> [Dihydrolipoyllysine-residue succinyltransferase] S-succinyldihydrolipoyllysine + Thiamin diphosphate (R03316, EC 1.2.4.2). Catalysed by multifunctional 2-oxoglutarate metabolism enzyme: kgd. Alternatively: 2-Oxoglutarate + Enzyme N6-(lipoyl)lysine <=> [Dihydrolipoyllysine-residue succinyltransferase] S-succinyldihydrolipoyllysine + CO2 (R01700, EC 1.2.4.2). Catalysed by multifunctional 2-oxoglutarate metabolism enzyme: kgd.
Step 5: [Dihydrolipoyllysine-residue succinyltransferase] S-succinyldihydrolipoyllysine => Succinyl-CoA + Enzyme N6-(dihydrolipoyl)lysine. Succinyl-CoA + Enzyme N6-(dihydrolipoyl)lysine <=> CoA + [Dihydrolipoyllysine-residue succinyltransferase] S-succinyldihydrolipoyllysine (R02570, EC 2.3.1.61). Catalysed by multifunctional 2-oxoglutarate metabolism enzyme: kgd.
Step 6: Enzyme N6-(dihydrolipoyl)lysine => Enzyme N6-(lipoyl)lysine. Enzyme N6-(dihydrolipoyl)lysine + NAD+ <=> Enzyme N6-(lipoyl)lysine + NADH + H+ (R07618, EC 1.8.1.4). Catalysed by dihydrolipoyl dehydrogenase: lpdA (C1N91_07055).
Step 7: Succinyl-CoA <=> Succinate. ATP + Succinate + CoA <=> ADP + Orthophosphate + Succinyl-CoA (R00405, EC 6.2.1.5). Catalysed by succinyl-CoA synthetase alpha subunit: C1N91_14930; succinyl-CoA synthetase beta subunit: C1N91_14935.
Step 8: Succinate <=> Fumarate. Quinone + Succinate <=> Hydroquinone + Fumarate (R02164, EC 1.3.5.1). Catalysed by succinate dehydrogenase flavoprotein subunit: C1N91_10720; succinate dehydrogenase iron-sulfur subunit: C1N91_10725; succinate dehydrogenase cytochrome b subunit: sdhC (C1N91_10710); succinate dehydrogenase membrane anchor subunit: sdhD (C1N91_10715).
Step 9: Fumarate <=> (S)-Malate. (S)-Malate <=> Fumarate + H2O (R01082, EC 4.2.1.2). Catalysed by fumarate hydratase, class II: aspA (C1N91_03745).
Step 10: (S)-Malate => Oxaloacetate. (S)-Malate + Quinone <=> Oxaloacetate + Hydroquinone (R00361, EC 1.1.5.4). Catalysed by malate dehydrogenase (quinone): C1N91_10945.

[Reaction sequence 4]
Step 1: D-Ribulose 5-phosphate + Formaldehyde <=> D-arabino-Hex-3-ulose 6-phosphate (R05338, EC 4.1.2.43). Catalysed by 3-hexulose-6-phosphate synthase: C1N91_12860.
Step 2: D-arabino-Hex-3-ulose 6-phosphate <=> D-Fructose 6-phosphate (R05339, EC 5.3.1.27). Catalysed by 6-phospho-3-hexuloisomerase: hxlB (C1N91_12865).
Step 3: D-Fructose 6-phosphate => D-Fructose 1,6-bisphosphate. Reaction R00756 (C1N91_00480), as in step 3 of reaction sequence 2.
Step 4: D-Fructose 1,6-bisphosphate <=> D-Glyceraldehyde 3-phosphate. Reaction R01068 (C1N91_03785), as in step 4 of reaction sequence 2.

[Reaction sequence 5]
Step 1: Glycine + Lipoylprotein <=> [Protein]-S8-aminomethyldihydrolipoyllysine + CO2 (R03425, EC 1.4.4.2). Catalysed by glycine cleavage system P protein (glycine dehydrogenase): gcvP (C1N91_03980).
Step 2: [Protein]-S8-aminomethyldihydrolipoyllysine + Tetrahydrofolate <=> Dihydrolipoylprotein + 5,10-Methylenetetrahydrofolate + Ammonia (R04125, EC 2.1.2.10). Catalysed by glycine cleavage system T protein (aminomethyltransferase): gcvT (C1N91_03970).
Step 3: Dihydrolipoylprotein => Lipoylprotein. Dihydrolipoylprotein + NAD+ <=> Lipoylprotein + NADH + H+ (R03815, EC 1.8.1.4). Catalysed by dihydrolipoyl dehydrogenase: lpdA.
Step 4: From the substrate of step 2: Glycine + Tetrahydrofolate => Ammonia + 5,10-Methylenetetrahydrofolate. Glycine + Tetrahydrofolate + NAD+ <=> 5,10-Methylenetetrahydrofolate + Ammonia + CO2 + NADH + H+ (R01221, EC 1.4.1.27). Catalysed by glycine cleavage system P protein (glycine dehydrogenase): gcvP; dihydrolipoyl dehydrogenase: lpdA; glycine cleavage system T protein (aminomethyltransferase): gcvT; glycine cleavage system H protein: gcvH (C1N91_03975).

[Reaction sequence 6]
Step 1: 3-Phospho-D-glycerate => 3-Phosphonooxypyruvate. 3-Phospho-D-glycerate + NAD+ <=> 3-Phosphonooxypyruvate + NADH + H+ (R01513, EC 1.1.1.95). Catalysed by D-3-phosphoglycerate dehydrogenase / 2-oxoglutarate reductase: C1N91_10145.
Step 2: 3-Phosphonooxypyruvate => O-Phospho-L-serine. O-Phospho-L-serine + 2-Oxoglutarate <=> 3-Phosphonooxypyruvate + L-Glutamate (R04173, EC 2.6.1.52). Catalysed by phosphoserine aminotransferase: C1N91_14345.
Step 3: O-Phospho-L-serine => L-Serine. O-Phospho-L-serine + H2O <=> L-Serine + Orthophosphate (R00582, EC 3.1.3.3). Catalysed by phosphoserine phosphatase: serB (C1N91_08540).

[Reaction sequence 7]
Step 1: L-Serine => O-Acetyl-L-serine. L-Serine + Acetyl-CoA <=> O-Acetyl-L-serine + CoA (R00586, EC 2.3.1.30). Catalysed by serine O-acetyltransferase: C1N91_02060, C1N91_11780.
Step 2: O-Acetyl-L-serine + Hydrogen sulfide => L-Cysteine. O-Acetyl-L-serine + Hydrogen sulfide <=> L-Cysteine + Acetate (R00897, EC 2.5.1.47). Catalysed by cysteine synthase: cysK (C1N91_11785).

[Reaction sequence 8]
Step 1: Acetyl-CoA <=> Acetyl phosphate. Acetyl-CoA + Orthophosphate <=> CoA + Acetyl phosphate (R00230, EC 2.3.1.8). Catalysed by phosphate acetyltransferase: C1N91_11010.
Step 2: Acetyl phosphate <=> Acetate. ATP + Acetate <=> ADP + Acetyl phosphate (R00315, EC 2.7.2.1). Catalysed by acetate kinase: C1N91_11005.

[Reaction sequence 9 (genes listed for only part of it)]
Step 1: CO2 + D-Ribulose 1,5-bisphosphate => 3-Phospho-D-glycerate. Reaction R00024. No gene is listed for this step.
Step 2: 3-Phospho-D-glycerate <=> 3-Phospho-D-glyceroyl phosphate. Reaction R01512 (pgk), as in step 7 of reaction sequence 2.
Step 3: 3-Phospho-D-glyceroyl phosphate <=> D-Glyceraldehyde 3-phosphate. Reaction R01061 (C1N91_03120, gap), as in step 6 of reaction sequence 2.
Step 4: D-Glyceraldehyde 3-phosphate <=> Glycerone phosphate. Reaction R01015 (C1N91_08650), as in step 5 of reaction sequence 2.
Step 5: D-Glyceraldehyde 3-phosphate + Glycerone phosphate <=> D-Fructose 1,6-bisphosphate. Reaction R01068 (C1N91_03785), as in step 4 of reaction sequence 2.
Step 6: D-Fructose 1,6-bisphosphate => D-Fructose 6-phosphate. D-Fructose 1,6-bisphosphate + H2O <=> D-Fructose 6-phosphate + Orthophosphate (R00762, EC 3.1.3.11). Catalysed by fructose-1,6-bisphosphatase II: glpX (C1N91_03790).
Step 7: D-Fructose 6-phosphate + D-Glyceraldehyde 3-phosphate <=> D-Erythrose 4-phosphate + D-Xylulose 5-phosphate. Reaction R01067 (C1N91_08610), as in step 8 of reaction sequence 1.
Step 8: D-Erythrose 4-phosphate + Glycerone phosphate => Sedoheptulose 1,7-bisphosphate. Sedoheptulose 1,7-bisphosphate <=> Glycerone phosphate + D-Erythrose 4-phosphate (R01829, EC 4.1.2.13). Catalysed by fructose-bisphosphate aldolase, class II: C1N91_03785.
Step 9: From the product of step 7: D-Erythrose 4-phosphate + D-Fructose 6-phosphate <=> Sedoheptulose 7-phosphate + D-Glyceraldehyde 3-phosphate. Reaction R08575 (C1N91_03840, tal), as in step 7 of reaction sequence 1.
Step 10: From the product of step 8: Sedoheptulose 1,7-bisphosphate => Sedoheptulose 7-phosphate. Reaction R01845. No gene is listed for this step.
Step 11: Sedoheptulose 7-phosphate + D-Glyceraldehyde 3-phosphate <=> D-Ribose 5-phosphate + D-Xylulose 5-phosphate. Reaction R01641 (C1N91_08610), as in step 6 of reaction sequence 1.
Step 12: D-Ribose 5-phosphate <=> D-Ribulose 5-phosphate. Reaction R01056 (C1N91_04685, C1N91_12005), as in step 5 of reaction sequence 1.
Step 13: From the product of step 11: D-Xylulose 5-phosphate <=> D-Ribulose 5-phosphate. Reaction R01529 (rpe), as in step 4 of reaction sequence 1.
Step 14: D-Ribulose 5-phosphate => D-Ribulose 1,5-bisphosphate. Reaction R01523. No gene is listed for this step.

[Reaction sequence 10 (genes listed for only part of it)]
Step 1: D-Gluconic acid => 2-Dehydro-3-deoxy-D-gluconate. Reaction R01538. No gene is listed for this step.
Step 2: 2-Dehydro-3-deoxy-D-gluconate => 2-Dehydro-3-deoxy-6-phospho-D-gluconate. ATP + 2-Dehydro-3-deoxy-D-gluconate <=> ADP + 2-Dehydro-3-deoxy-6-phospho-D-gluconate (R01541, EC 2.7.1.45). Catalysed by 2-dehydro-3-deoxygluconokinase: C1N91_11660.
Step 3: 2-Dehydro-3-deoxy-6-phospho-D-gluconate <=> D-Glyceraldehyde 3-phosphate + Pyruvate (R05605, EC 4.1.2.14). Catalysed by 2-dehydro-3-deoxyphosphogluconate aldolase / (4S)-4-hydroxy-2-oxoglutarate aldolase: C1N91_11665.
Step 4: D-Glyceraldehyde 3-phosphate <=> 3-Phospho-D-glyceroyl phosphate. Reaction R01061 (C1N91_03120, gap), as in step 6 of reaction sequence 2.
Step 5: 3-Phospho-D-glyceroyl phosphate <=> 3-Phospho-D-glycerate. Reaction R01512 (pgk), as in step 7 of reaction sequence 2.

[Further reactions]
- Acetyl-CoA => Malonyl-CoA. ATP + Acetyl-CoA + HCO3- <=> ADP + Orthophosphate + Malonyl-CoA (R00742, EC 6.4.1.2). Catalysed by acetyl-CoA/propionyl-CoA/long-chain acyl-CoA carboxylase, biotin carboxylase, biotin carboxyl carrier protein: C1N91_10615.
- Propanoyl-CoA => (S)-Methylmalonyl-CoA. ATP + Propanoyl-CoA + HCO3- <=> ADP + Orthophosphate + (S)-Methylmalonyl-CoA (R01859, EC 6.4.1.3). Catalysed by acetyl-CoA/propionyl-CoA/long-chain acyl-CoA carboxylase, biotin carboxylase, biotin carboxyl carrier protein: C1N91_10615; propionyl-CoA/long-chain acyl-CoA carboxylase carboxyl transferase subunit: C1N91_10580.
- Phosphoenolpyruvate => Oxaloacetate. Orthophosphate + Oxaloacetate <=> H2O + Phosphoenolpyruvate + CO2 (R00345, EC 4.1.1.31). Catalysed by phosphoenolpyruvate carboxylase: C1N91_06940.
- Hydrogen peroxide => Oxygen. 2 Hydrogen peroxide <=> Oxygen + 2 H2O (R00009, EC 1.11.1.6). Catalysed by catalase: C1N91_02630.
- Glycine => L-Serine. 5,10-Methylenetetrahydrofolate + Glycine + H2O <=> Tetrahydrofolate + L-Serine (R00945, EC 2.1.2.1). Catalysed by glycine hydroxymethyltransferase: C1N91_14725.
- Acetate => Acetyl-CoA. ATP + Acetate + CoA <=> AMP + Diphosphate + Acetyl-CoA (R00235, EC 6.2.1.1). Catalysed by acetyl-CoA synthetase: C1N91_06775, acs (C1N91_10880).
- 10-Formyltetrahydrofolate => 5,10-Methenyltetrahydrofolate. 5,10-Methenyltetrahydrofolate + H2O <=> 10-Formyltetrahydrofolate + H+ (R01655, EC 3.5.4.9). Catalysed by methylenetetrahydrofolate dehydrogenase (NADP+) / methenyltetrahydrofolate cyclohydrolase: C1N91_14720.
- 5,10-Methenyltetrahydrofolate => 5,10-Methylenetetrahydrofolate. 5,10-Methylenetetrahydrofolate + NADP+ <=> 5,10-Methenyltetrahydrofolate + NADPH (R01220, EC 1.5.1.5). Catalysed by methylenetetrahydrofolate dehydrogenase (NADP+) / methenyltetrahydrofolate cyclohydrolase: C1N91_14720.
- Propanoyl-CoA => Propenoyl-CoA. Propanoyl-CoA + Oxygen <=> Propenoyl-CoA + Hydrogen peroxide (R12356, EC 1.3.3.6). Catalysed by acyl-CoA oxidase: C1N91_07695.
- 3-Oxopropanoate => Acetyl-CoA. 3-Oxopropanoate + CoA + NAD+ <=> Acetyl-CoA + CO2 + NADH + H+ (R00705, EC 1.2.1.18, 1.2.1.27). Catalysed by malonate-semialdehyde dehydrogenase (acetylating) / methylmalonate-semialdehyde dehydrogenase: mmsA (C1N91_03810).
- 3-Oxopropanoate => Acetyl-CoA. 3-Oxopropanoate + CoA + NADP+ <=> Acetyl-CoA + CO2 + NADPH + H+ (R00706, EC 1.2.1.18). Catalysed by malonate-semialdehyde dehydrogenase (acetylating) / methylmalonate-semialdehyde dehydrogenase: mmsA.
- D-Ribose 5-phosphate <=> 5-Phospho-alpha-D-ribose 1-diphosphate. ATP + D-Ribose 5-phosphate <=> AMP + 5-Phospho-alpha-D-ribose 1-diphosphate (R01049, EC 2.7.6.1). Catalysed by ribose-phosphate pyrophosphokinase: C1N91_03470, C1N91_14960.
- 2-Oxoglutarate <=> L-Glutamate. L-Glutamate + NADP+ + H2O <=> 2-Oxoglutarate + Ammonia + NADPH + H+ (R00248, EC 1.4.1.3). Catalysed by glutamate dehydrogenase (NAD(P)+): C1N91_07860.
- (Z)-But-2-ene-1,2,3-tricarboxylate <=> (2S,3R)-3-Hydroxybutane-1,2,3-tricarboxylate. (2S,3R)-3-Hydroxybutane-1,2,3-tricarboxylate <=> (Z)-But-2-ene-1,2,3-tricarboxylate + H2O (R04425, EC 4.2.1.99). Catalysed by aconitate hydratase A / 2-methylisocitrate dehydratase: acnA.
- Pyruvate => Acetyl-CoA. Pyruvate + CoA + NAD+ <=> Acetyl-CoA + CO2 + NADH + H+ (R00209, EC 1.2.1.104). Catalysed by pyruvate dehydrogenase E1 component: aceE (C1N91_06720); dihydrolipoyl dehydrogenase: lpdA; pyruvate dehydrogenase E2 component (dihydrolipoyllysine-residue acetyltransferase): sucB (C1N91_07050).
- Butanoyl-CoA => Crotonoyl-CoA. Butanoyl-CoA + FAD <=> FADH2 + Crotonoyl-CoA (R01175, EC 1.3.3.6). Catalysed by acyl-CoA oxidase: C1N91_07695.
- (S)-3-Hydroxybutanoyl-CoA <=> Acetoacetyl-CoA. (S)-3-Hydroxybutanoyl-CoA + NADP+ <=> Acetoacetyl-CoA + NADPH + H+ (R01976, EC 1.1.1.157). Catalysed by 3-hydroxybutyryl-CoA dehydrogenase: C1N91_09420.
- 2-Oxoglutarate => Succinyl-CoA. 2-Oxoglutarate + CoA + NAD+ <=> Succinyl-CoA + CO2 + NADH + H+ (R08549, EC 1.2.1.105). Catalysed by dihydrolipoyl dehydrogenase: lpdA; multifunctional 2-oxoglutarate metabolism enzyme: kgd.
- alpha-D-Glucose 6-phosphate <=> beta-D-Fructose 6-phosphate (R02740, EC 5.3.1.9). Catalysed by glucose-6-phosphate isomerase: C1N91_13365.
- L-Serine => Ammonia + Pyruvate. L-Serine <=> Pyruvate + Ammonia (R00220, EC 4.3.1.17, 4.3.1.19). Catalysed by L-serine dehydratase: C1N91_15920; threonine dehydratase: C1N91_03695.
- D-Gluconic acid => 6-Phospho-D-gluconate. ATP + D-Gluconic acid <=> ADP + 6-Phospho-D-gluconate (R01737, EC 2.7.1.12). Catalysed by gluconokinase: C1N91_03500, C1N91_09470.
- Formaldehyde => Formate. Formaldehyde + NAD+ + H2O <=> Formate + NADH + H+ (R00604, EC 1.2.1.46). Catalysed by glutathione-independent formaldehyde dehydrogenase: fdhA (C1N91_13205).
- Links beta-D-Glucose and D-Glucono-1,5-lactone. beta-D-Glucose + NAD+ <=> D-Glucono-1,5-lactone + NADH + H+ (R01520, EC 1.1.1.47). Catalysed by glucose 1-dehydrogenase: C1N91_13715.
- D-Glucono-1,5-lactone => D-Gluconic acid. D-Glucono-1,5-lactone + H2O <=> D-Gluconic acid (R01519, EC 3.1.1.17). Catalysed by gluconolactonase: C1N91_01105.
- Links beta-D-Glucose and D-Glucono-1,5-lactone. beta-D-Glucose + NADP+ <=> D-Glucono-1,5-lactone + NADPH + H+ (R01521, EC 1.1.1.47). Catalysed by glucose 1-dehydrogenase: C1N91_13715.

The pathway described above: Carbon metabolism - Curtobacterium sp. SGAir0471
KEGG pathway cug01200
Class: Pathway map

[Modules complete in this genome]
- Serine biosynthesis, glycerate-3P => serine (M00020)
- Cysteine biosynthesis, serine => cysteine (M00021)
- Formaldehyde assimilation, ribulose monophosphate pathway (M00345)
- Citrate cycle, first carbon oxidation, oxaloacetate => 2-oxoglutarate (M00010)
- Citrate cycle, second carbon oxidation, 2-oxoglutarate => oxaloacetate (M00011)
- Glycolysis, core module involving three-carbon compounds (M00002)
- Pentose phosphate pathway (Pentose phosphate cycle) (M00004)
- PRPP biosynthesis, ribose-5P => PRPP (M00005)
- Pentose phosphate pathway, oxidative phase, glucose-6P => ribulose-5P (M00006)
- Glycolysis (Embden-Meyerhof pathway), glucose => pyruvate (M00001)
- Pentose phosphate pathway, non-oxidative phase, fructose-6P => ribose-5P (M00007)
- Citrate cycle (TCA cycle, Krebs cycle) (M00009)
- Glycine cleavage system (M00621)
- Phosphate acetyltransferase-acetate kinase pathway, acetyl-CoA => acetate (M00579)
- Pyruvate oxidation, pyruvate => acetyl-CoA (M00307)
